Vitamin B12 metabolism in Blautia nov ERR2221170
Subsystem of AGORA2 Blautia nov ERR2221170, a genome-scale metabolic model of Blautia nov ERR2221170, version 2.01. It holds 25 reactions and 18 genes.

- ATP + Cobinamide + H+ ⇌ Adenosyl cobinamide + triphosphate(5-) in the cytosol. Cobinamide adenyltransferase (EC 2.5.1.17), encoded by ERR2221170.contigs.RAST.CDS.286 or ERR2221170.contigs.RAST.CDS.551.
- Adenosyl cobinamide + ATP → Adenosyl cobinamide phosphate + ADP + H+ in the cytosol. Adenosyl cobinamide kinase (EC 2.7.1.156), encoded by ERR2221170.contigs.RAST.CDS.3053.
- Adenosyl cobinamide phosphate + GTP + H+ → Adenosine-GDP-cobinamide + Diphosphate in the cytosol. Adenosyl cobinamide phosphate guanyltransferase (EC 2.7.1.156), encoded by ERR2221170.contigs.RAST.CDS.3053.
- Adenosine-GDP-cobinamide + N1-(alpha-D-ribosyl)-5,6-dimethylbenzimidazole → Adenosylcobalamin + GMP + H+ in the cytosol. Adenosylcobalamin 5-phosphate synthase (EC 3.1.3.73), encoded by ERR2221170.contigs.RAST.CDS.3054.
- Adenosyl cobinamide + GTP → Adenosyl cobinamide phosphate + GDP + H+ in the cytosol. Adenosyl cobinamide kinase (GTP) (EC 2.7.1.156), encoded by ERR2221170.contigs.RAST.CDS.3053.
- 2 Cob(I)alamin + H+ + NAD+ ⇌ 2 Cob(II)alamin + NADH in the cytosol. NADH cobIIalamin oxidoreductase (EC 1.16.1.4), encoded by ERR2221170.contigs.RAST.CDS.2423.
- cobalt-precorrin 8 ⇌ Cobyrinate in the cytosol. precorrin-8X methylmutase (EC 5.4.1.2), encoded by ERR2221170.contigs.RAST.CDS.285 or ERR2221170.contigs.RAST.CDS.3133.
- 2 S-Adenosyl-L-methionine + Coproporphyrinogen III → 2 CO2 + 2 5-Deoxyadenosine + 2 L-methionine + Protoporphyrinogen IX in the cytosol. Oxygen Independent coproporphyrinogen-III oxidase (EC 1.3.99.22), no gene assigned.
- ATP + Cob(I)yrinate a,c diamide + H+ → Adenosyl cobyrinate diamide + triphosphate(5-) in the cytosol. cob(I)yrinic acid a,c-diamide adenosyltransferase (EC 2.5.1.17), encoded by ERR2221170.contigs.RAST.CDS.551 or ERR2221170.contigs.RAST.CDS.286.
- Adenosyl cobyrinate diamide + 4 ATP + 4 L-glutamine + 4 H2O → adenosyl-cobyric acid + 4 ADP + 4 L-glutamate + 4 H+ + 4 phosphate in the cytosol. adenosylcobyric acid synthase (glutamine-hydrolysing) (EC 6.3.5.10), encoded by ERR2221170.contigs.RAST.CDS.3132.
- adenosyl-cobyric acid + 1-Aminopropan-2-ol + ATP → Adenosyl cobinamide + ADP + H+ + phosphate in the cytosol. adenosylcobinamide-phosphate synthase (EC 6.3.1.10), encoded by ERR2221170.contigs.RAST.CDS.3130.
- adenosyl-cobyric acid + D-1-Aminopropan-2-ol O-phosphate + ATP → Adenosyl cobinamide phosphate + ADP + H+ + phosphate in the cytosol. adenosylcobinamide-phosphate synthase (EC 6.3.1.10), encoded by ERR2221170.contigs.RAST.CDS.3130.
- S-Adenosyl-L-methionine + Precorrin 3B → S-Adenosyl-L-homocysteine + 3 H+ + Precorrin 4 in the cytosol. precorrin-3B C17-methyltransferase (EC 2.1.1.131), encoded by ERR2221170.contigs.RAST.CDS.3127.
- S-Adenosyl-L-methionine + Precorrin 1 ⇌ S-Adenosyl-L-homocysteine + dihydrosirohydrochlorin in the cytosol. S adenosyl L methionine precorrin 1 C methyltransferase, encoded by ERR2221170.contigs.RAST.CDS.1426 or ERR2221170.contigs.RAST.CDS.1424.
- S-Adenosyl-L-methionine + Uroporphyrinogen III ⇌ S-Adenosyl-L-homocysteine + H+ + Precorrin 1 in the cytosol. S adenosyl L methionine uroporphyrinogen III C methyltransferase, encoded by ERR2221170.contigs.RAST.CDS.1424 or ERR2221170.contigs.RAST.CDS.1426.
- S-Adenosyl-L-methionine + dihydrosirohydrochlorin → S-Adenosyl-L-homocysteine + H+ + Precorrin 3 A in the cytosol. precorrin-2 C20-methyltransferase (EC 2.1.1.130), encoded by ERR2221170.contigs.RAST.CDS.3152.
- S-Adenosyl-L-methionine + Precorrin 4 → S-Adenosyl-L-homocysteine + H+ + Precorrin 5 in the cytosol. precorrin-4 C11-methyltransferase (EC 2.1.1.133), encoded by ERR2221170.contigs.RAST.CDS.3125.
- H+ + Precorrin 8 → Hydrogenobyrinate in the cytosol. precorrin-8X methylmutase (EC 5.4.1.2), encoded by ERR2221170.contigs.RAST.CDS.285 or ERR2221170.contigs.RAST.CDS.3133.
- N1-(5-Phospho-alpha-D-ribosyl)-5,6-dimethylbenzimidazole + H2O → phosphate + N1-(alpha-D-ribosyl)-5,6-dimethylbenzimidazole in the cytosol. alpha-ribazole 5-phosphate phosphatase (EC 3.1.3.-), encoded by ERR2221170.contigs.RAST.CDS.3056.
- Co2+ + sirohydrochlorin → cobalt-precorrin 2 + H+ in the cytosol. sirohydrochlorin cobaltochelatase, irreversible (EC 4.99.1.3), encoded by ERR2221170.contigs.RAST.CDS.2353 or ERR2221170.contigs.RAST.CDS.2352.
- S-Adenosyl-L-methionine + cobalt-precorrin 2 → S-Adenosyl-L-homocysteine + cobalt-precorrin 3 + H+ in the cytosol. precorrin-2 C20-methyltransferase (EC 2.1.1.130), encoded by ERR2221170.contigs.RAST.CDS.3152.
- S-Adenosyl-L-methionine + cobalt-precorrin 3 → S-Adenosyl-L-homocysteine + cobalt-precorrin 4 in the cytosol. precorrin-3B C17-methyltransferase (EC 2.1.1.131), encoded by ERR2221170.contigs.RAST.CDS.3127.
- S-Adenosyl-L-methionine + cobalt-precorrin 4 → S-Adenosyl-L-homocysteine + cobalt-precorrin 5 + H+ in the cytosol. precorrin-4 C11-methyltransferase (EC 2.1.1.133), encoded by ERR2221170.contigs.RAST.CDS.3125.
- Fe2+ + sirohydrochlorin → 3 H+ + Siroheme in the cytosol. sirohydrochlorin ferrochelatase (EC 2.1.1.107, 1.3.1.76, 4.99.1.4), encoded by ERR2221170.contigs.RAST.CDS.1426.
- H+ + L-Threonine O-3-phosphate → D-1-Aminopropan-2-ol O-phosphate + CO2 in the cytosol. threonine-phosphate decarboxylase (EC 4.1.1.81), encoded by ERR2221170.contigs.RAST.CDS.3131.